One subsystem of Parageobacillus_toebii_MAG_02_testmultiplegenomes (TheMEMOLab/SalmonMicrobialGenomeAtlas_SMGA), a genome-scale metabolic model of Parageobacillus toebii: 8 reactions and 5 genes.

1. Purine-Nucleoside Phosphorylase (Deoxyadenosine), EC 2.4.2.1
   2-deoxyadenosine + phosphate <-> 2-Deoxy-D-ribose 1-phosphate + Adenine  (cytosol)
   Genes: Parageobacillus_toebii_MAG_02__testmultiplegenomes.RAST.CDS.2949 or Parageobacillus_toebii_MAG_02__testmultiplegenomes.RAST.CDS.3156

2. Purine-Nucleoside Phosphorylase (Deoxyguanosine), EC 2.4.2.1, 2.4.2.4
   Deoxyguanosine + phosphate <-> 2-Deoxy-D-ribose 1-phosphate + Guanine  (cytosol)
   Genes: Parageobacillus_toebii_MAG_02__testmultiplegenomes.RAST.CDS.2949 or Parageobacillus_toebii_MAG_02__testmultiplegenomes.RAST.CDS.3156

3. Purine-Nucleoside Phosphorylase (Deoxyinosine), EC 2.4.2.1, 2.4.2.4
   Deoxyinosine + phosphate <-> 2-Deoxy-D-ribose 1-phosphate + Hypoxanthine  (cytosol)
   Genes: Parageobacillus_toebii_MAG_02__testmultiplegenomes.RAST.CDS.3156 or Parageobacillus_toebii_MAG_02__testmultiplegenomes.RAST.CDS.2949

4. Purine-Nucleoside Phosphorylase (Inosine), EC 2.4.2.1, 2.4.2.15
   Inosine + phosphate <-> Hypoxanthine + alpha-D-Ribose 1-phosphate  (cytosol)
   Genes: Parageobacillus_toebii_MAG_02__testmultiplegenomes.RAST.CDS.3156 or Parageobacillus_toebii_MAG_02__testmultiplegenomes.RAST.CDS.2949

5. Purine-Nucleoside Phosphorylase (Guanosine), EC 2.4.2.1, 2.4.2.15
   Guanosine + phosphate <-> Guanine + alpha-D-Ribose 1-phosphate  (cytosol)
   Genes: Parageobacillus_toebii_MAG_02__testmultiplegenomes.RAST.CDS.3156 or Parageobacillus_toebii_MAG_02__testmultiplegenomes.RAST.CDS.2949

6. xanthine phosphoribosyltransferase, EC 2.4.2.22, 2.4.2.8
   5-Phospho-alpha-D-ribose 1-diphosphate + Xanthine -> Diphosphate + Xanthosine 5-phosphate  (cytosol)
   Genes: Parageobacillus_toebii_MAG_02__testmultiplegenomes.RAST.CDS.3124

7. Guanosine 5-Triphosphate Pyrophosphohydrolase
   GTP + H2O -> GMP + H+ + Diphosphate  (cytosol)
   Genes: Parageobacillus_toebii_MAG_02__testmultiplegenomes.RAST.CDS.2644

8. Xanthine:NAD+ Oxidoreductase
   H2O + NAD+ + Xanthine -> H+ + NADH + Urate  (cytosol)
   Genes: Parageobacillus_toebii_MAG_02__testmultiplegenomes.RAST.CDS.1839

Genes: Parageobacillus_toebii_MAG_02__testmultiplegenomes.RAST.CDS.2949, Parageobacillus_toebii_MAG_02__testmultiplegenomes.RAST.CDS.3156, Parageobacillus_toebii_MAG_02__testmultiplegenomes.RAST.CDS.3124, Parageobacillus_toebii_MAG_02__testmultiplegenomes.RAST.CDS.2644, Parageobacillus_toebii_MAG_02__testmultiplegenomes.RAST.CDS.1839

Subsystem: Purine catabolism